1947196.0 (lanl/friendlyNets): Lysine biosynthesis
Organism: Prevotella sp. UBA6836
7 reactions and 6 genes.
The model file names no subsystems; reactions are grouped by the subsystem or pathway that their identifiers have in BiGG, VMH, KEGG or MetaCyc, so a group may be only a fragment of its pathway.

1. LL-2,6-Diaminoheptanedioate 2-epimerase, EC 5.1.1.7
   LL-2,6-Diaminopimelate <=> meso-2,6-Diaminopimelate  (cytosol)
   Genes: MCX4293721.1

2. UDP-N-acetylmuramoyl-L-alanyl-D-glutamate:(L)-meso-2,6-diaminoheptanedioate gamma-ligase (ADP-forming), EC 6.3.2.13
   UDP-N-acetylmuramoyl-L-alanyl-D-glutamate + ATP + meso-2,6-Diaminopimelate => UDP-N-acetylmuramoyl-L-alanyl-D-gamma-glutamyl-meso-2-6-diaminopimelate + ADP + Phosphate + H+  (cytosol)
   Genes: MCX4292811.1

3. UDP-N-acetylmuramoyl-L-alanyl-D-glutamyl-meso-2,6-diaminoheptanedioate:D-alanyl-D-alanine ligase(ADP-forming), EC 6.3.2.10, 6.3.2.15
   ATP + Ala-Ala + UDP-N-acetylmuramoyl-L-alanyl-D-gamma-glutamyl-meso-2-6-diaminopimelate => ADP + Phosphate + H+ + UDP-N-acetylmuramoyl-L-alanyl-D-glutamyl-6-carboxy-L-lysyl-D-alanyl- D-alanine  (cytosol)
   Genes: MCX4292490.1

4. meso-2,6-diaminoheptanedioate:NADP+ oxidoreductase (deaminating), EC 1.4.1.16
   H2O + NADP + meso-2,6-Diaminopimelate <=> L-2-Amino-6-oxopimelate + NADPH + NH3 + H+  (cytosol)
   Genes: MCX4294041.1

5. rxn03012, EC 3.5.99.-
   L-2-Amino-6-oxopimelate => H2O + H+ + tetrahydrodipicolinate  (cytosol)

6. LL-2,6-diaminoheptanedioate:2-oxoglutarate aminotransferase, EC 2.6.1.83
   2-Oxoglutarate + LL-2,6-Diaminopimelate => tetrahydrodipicolinate + H2O + L-Glutamate + H+  (cytosol)
   Genes: MCX4293722.1

7. L-aspartate-4-semialdehyde hydro-lyase [adding pyruvate and cyclizing; (2S,4S)-4-hydroxy-2,3,4,5-tetrahydrodipicolinate-forming], EC 4.3.3.7
   Pyruvate + L-Aspartate4-semialdehyde <=> (2S,4S)-4-Hydroxy-2,3,4,5-tetrahydrodipicolinate + H2O + H+  (cytosol)
   Genes: MCX4293120.1

Genes: MCX4293721.1, MCX4292811.1, MCX4294041.1, MCX4293722.1, MCX4292490.1, MCX4293120.1